A KEGG organism pathway
Organism: Bacillus sp. SB49 (Prokaryotes > Bacteria > Bacilli > Bacillus)
Projected from a reference pathway through KEGG orthologs, so not all of it need apply to this organism.

Genes:
* M662_10460: D-alanine--D-alanine ligase [K01921; EC 6.3.2.4]
* M662_02165: alanine racemase [K01775; EC 5.1.1.1]
* M662_08680: UDP-N-acetylmuramoyl-tripeptide--D-alanyl-D-alanine ligase [K01929; EC 6.3.2.10]
* M662_08685: phospho-N-acetylmuramoyl-pentapeptide-transferase [K01000; EC 2.7.8.13]
* M662_05140: undecaprenyldiphospho-muramoylpentapeptide beta-N-acetylglucosaminyltransferase [K02563; EC 2.4.1.227]
* M662_05395: M15 family metallopeptidase [K07260; EC 3.4.17.14]

This pathway is Vancomycin resistance - Bacillus sp. SB49.
KEGG pathway basb01502
Class: Human Diseases > Drug resistance: antimicrobial

Vancomycin (VCM) is a glycopeptide antibiotic agent that inhibits the synthesis of peptidolgycan in the production of bacterial cell walls. It is active in most Gram-positive bacteria and acts by binding to the D-Ala-D-Ala C-terminus of pentapeptide, thus blocking the addition of subunits to the peptidoglycan backbone. The resistance to VCM was first described among enterococci in the late 1980s in Europe. Subsequently, vancomycin-resistant enteococci (VRE) have been observed in many countries. The genes encoding resistance are carried on plasmids that can tranfer themselves from cell to cell and on tranponsons that can jump from plamids to the chromosome. Up to now, at least six resistance operon types are characterized, namely VanA, VanB, VanC, VanD, VanE and VanG. The VanA and VanB operons are detected on plasmids or in the chromosome, whereas the rest are found in the chromosome. In addition, Streptomyces, which is non-pathogenic, non-glycopeptide-producing actinomycete, also shows high-level resistance to VCM. In Streptomyces, novel genes (vanK and vanJ) are characterized with no counterparts found in the resistance clusters of pathogenic bacteria. The expression of vancomycin resistance pathway is induced by the VanS-VanR two component system, and D-Ala-D-Lac or D-Ala-D-Ser dipsipeptides are formed in place of D-Ala-D-Ala dipeptide. Thus, VCM cannot bind to pentadepsipeptide[D-Lac] or pentadepsipeptide[D-Ser]. The D-Ala-D-Lac variation shows high levels of resistance to VCM, especially in VanA type, wheras the D-Ala-D-Ser variation shows low levels of resistance. The modified pepidoglycan can interact with cross-linking enzymes (PBPs), thus cell wall is successfully formed.
